Pathway: Biosynthesis of secondary metabolites - Corynebacterium glyciniphilum (part 3 of 3)
KEGG pathway cgy01110
Organism: Corynebacterium glyciniphilum (Prokaryotes > Bacteria > Actinomycetota > Corynebacterium)
Derived from the reference map by orthology, which does not show that the pathway is active here.

[Further reactions]
  sn-Glycerol 3-phosphate <=> Glycerone phosphate. sn-Glycerol 3-phosphate + NADP+ <=> Glycerone phosphate + NADPH + H+ (R00844, EC 1.1.1.94). Catalysed by glycerol-3-phosphate dehydrogenase (NAD(P)+): gpsA.
  sn-Glycerol 3-phosphate <=> Glycerone phosphate. sn-Glycerol 3-phosphate + FAD <=> Glycerone phosphate + FADH2 (R00848, EC 1.1.5.3). Catalysed by glycerol-3-phosphate dehydrogenase: glpD1 (CGLY_01215).
  D-Ribulose 5-phosphate <=> D-Xylulose 5-phosphate (R01529, EC 5.1.3.1). Catalysed by ribulose-phosphate 3-epimerase: rpe (CGLY_08395).
  2-Polyprenyl-6-methoxy-1,4-benzoquinone <=> 2-Polyprenyl-3-methyl-6-methoxy-1,4-benzoquinone. 2-Polyprenyl-6-methoxy-1,4-benzoquinone + S-Adenosyl-L-methionine <=> 2-Polyprenyl-3-methyl-6-methoxy-1,4-benzoquinone + S-Adenosyl-L-homocysteine (R08774). Catalysed by demethylmenaquinone methyltransferase / 2-methoxy-6-polyprenyl-1,4-benzoquinol methylase: ubiE.
  D-Fructose 6-phosphate <=> D-Fructose 1,6-bisphosphate. ATP + D-Fructose 6-phosphate <=> ADP + D-Fructose 1,6-bisphosphate (R00756, EC 2.7.1.11). Catalysed by ATP-dependent phosphofructokinase / diphosphate-dependent phosphofructokinase: pfkA (CGLY_06880).
  D-Fructose 1,6-bisphosphate <=> Glycerone phosphate + D-Glyceraldehyde 3-phosphate (R01068, EC 4.1.2.13). Catalysed by fructose-bisphosphate aldolase, class II: fba (CGLY_14155).
  D-Glyceraldehyde 3-phosphate <=> Glycerone phosphate (R01015, EC 5.3.1.1). Catalysed by triosephosphate isomerase (TIM): tpiA (CGLY_08455).
  D-Glyceraldehyde 3-phosphate <=> 3-Phospho-D-glyceroyl phosphate. D-Glyceraldehyde 3-phosphate + Orthophosphate + NAD+ <=> 3-Phospho-D-glyceroyl phosphate + NADH + H+ (R01061, EC 1.2.1.12). Catalysed by glyceraldehyde 3-phosphate dehydrogenase (phosphorylating): gapA1 (CGLY_06600), gapA2 (CGLY_08445).
  D-Glyceraldehyde 3-phosphate + D-Fructose 6-phosphate <=> D-Erythrose 4-phosphate + D-Xylulose 5-phosphate. D-Fructose 6-phosphate + D-Glyceraldehyde 3-phosphate <=> D-Erythrose 4-phosphate + D-Xylulose 5-phosphate (R01067, EC 2.2.1.1). Catalysed by transketolase: tktA (CGLY_08490), tktB (CGLY_11130).
  D-Glyceraldehyde 3-phosphate + Sedoheptulose 7-phosphate <=> D-Xylulose 5-phosphate + D-Ribose 5-phosphate. Sedoheptulose 7-phosphate + D-Glyceraldehyde 3-phosphate <=> D-Ribose 5-phosphate + D-Xylulose 5-phosphate (R01641, EC 2.2.1.1). Catalysed by transketolase: tktA, tktB.
  D-Ribose 5-phosphate <=> 5-Phospho-alpha-D-ribose 1-diphosphate. ATP + D-Ribose 5-phosphate <=> AMP + 5-Phospho-alpha-D-ribose 1-diphosphate (R01049, EC 2.7.6.1). Catalysed by ribose-phosphate pyrophosphokinase: prs (CGLY_05100).
  D-Ribose 5-phosphate <=> D-Ribulose 5-phosphate (R01056, EC 5.3.1.6). Catalysed by ribose 5-phosphate isomerase B: rpiB (CGLY_11665).
  D-Glyceraldehyde 3-phosphate + Sedoheptulose 7-phosphate <=> D-Erythrose 4-phosphate + D-Fructose 6-phosphate. Sedoheptulose 7-phosphate + D-Glyceraldehyde 3-phosphate <=> D-Erythrose 4-phosphate + D-Fructose 6-phosphate (R08575, EC 2.2.1.2). Catalysed by transaldolase: tal (CGLY_08485).
  D-Fructose 6-phosphate <=> D-Fructose 1,6-bisphosphate. D-Fructose 1,6-bisphosphate + H2O <=> D-Fructose 6-phosphate + Orthophosphate (R00762, EC 3.1.3.11). Catalysed by fructose-1,6-bisphosphatase II: glpX (CGLY_06225).
  D-Fructose 6-phosphate <=> D-Fructose 1,6-bisphosphate. Diphosphate + D-Fructose 6-phosphate <=> Orthophosphate + D-Fructose 1,6-bisphosphate (R00764, EC 2.7.1.90). Catalysed by ATP-dependent phosphofructokinase / diphosphate-dependent phosphofructokinase: pfkA.
  2-Oxoadipate <=> Glutaryl-CoA. 2-Oxoadipate + CoA + NAD+ <=> Glutaryl-CoA + CO2 + NADH + H+ (R01933, EC 1.2.1.-). Catalysed by dihydrolipoyl dehydrogenase: lpd.
  Glutaryl-CoA <=> Crotonoyl-CoA. Glutaryl-CoA + Electron-transferring flavoprotein <=> Crotonoyl-CoA + Reduced electron-transferring flavoprotein + CO2 (R02488, EC 1.3.8.6). Catalysed by glutaryl-CoA dehydrogenase: gcdh (CGLY_11315).
  Cephalosporin C <=> (7R)-7-(5-Carboxy-5-oxopentanoyl)aminocephalosporinate. Cephalosporin C + H2O + Oxygen <=> (7R)-7-(5-Carboxy-5-oxopentanoyl)aminocephalosporinate + Ammonia + Hydrogen peroxide (R07400, EC 1.4.3.3). Catalysed by D-amino-acid oxidase: CGLY_01395.
  Indole <=> L-Tryptophan. L-Serine + Indole <=> L-Tryptophan + H2O (R00674, EC 4.2.1.20). Catalysed by tryptophan synthase alpha chain: CGLY_09470; tryptophan synthase beta chain: trpB.
  L-Arginine <=> Urea + L-Ornithine. L-Arginine + H2O <=> L-Ornithine + Urea (R00551, EC 3.5.3.1). Catalysed by arginase: CGLY_05325, rocF (CGLY_14220).
  Urea <=> Urea-1-carboxylate. ATP + Urea + HCO3- <=> ADP + Orthophosphate + Urea-1-carboxylate (R00774, EC 6.3.4.6). Catalysed by urea/guanidine carboxylase: CGLY_10940.
  Urea-1-carboxylate <=> CO2. Urea-1-carboxylate + H2O <=> 2 CO2 + 2 Ammonia (R00005, EC 3.5.1.54). Catalysed by allophanate hydrolase: CGLY_10915.
  Agmatine <=> N-Carbamoylputrescine. Agmatine + H2O <=> N-Carbamoylputrescine + Ammonia (R01416, EC 3.5.3.12). Catalysed by agmatine deiminase: aguA (CGLY_01550).
  Propanoyl-CoA <=> (S)-Methylmalonyl-CoA. ATP + Propanoyl-CoA + HCO3- <=> ADP + Orthophosphate + (S)-Methylmalonyl-CoA (R01859, EC 6.4.1.3). Catalysed by propionyl-CoA carboxylase beta subunit: pccB (CGLY_02515); acetyl-CoA/propionyl-CoA/long-chain acyl-CoA carboxylase, biotin carboxylase, biotin carboxyl carrier protein: bccA1, bccA2, bccA3; propionyl-CoA/long-chain acyl-CoA carboxylase carboxyl transferase subunit: accD5 (CGLY_04405).
  Prephenate <=> 3-(4-Hydroxyphenyl)pyruvate. Prephenate + NAD+ <=> 3-(4-Hydroxyphenyl)pyruvate + CO2 + NADH + H+ (R01728, EC 1.3.1.12). Catalysed by prephenate dehydrogenase: tyrA (CGLY_02295).
  Isocitrate <=> Oxalosuccinate. Isocitrate + NADP+ <=> Oxalosuccinate + NADPH + H+ (R01899, EC 1.1.1.42). Catalysed by isocitrate dehydrogenase: icd (CGLY_04230).
  Oxalosuccinate <=> 2-Oxoglutarate. Oxalosuccinate <=> 2-Oxoglutarate + CO2 (R00268, EC 1.1.1.42). Catalysed by isocitrate dehydrogenase: icd.
  (S)-Malate <=> Oxaloacetate. (S)-Malate + Quinone <=> Oxaloacetate + Hydroquinone (R00361, EC 1.1.5.4). Catalysed by malate dehydrogenase (quinone): mqo (CGLY_07640).
  (S)-Malate <=> Fumarate. (S)-Malate <=> Fumarate + H2O (R01082, EC 4.2.1.2). Catalysed by fumarate hydratase, class II: fumC (CGLY_06220).
  alpha-D-Glucose 6-phosphate <=> beta-D-Glucose 6-phosphate (R02739, EC 5.3.1.9). Catalysed by glucose-6-phosphate isomerase: pgi (CGLY_12645).
  beta-D-Glucose 6-phosphate <=> D-Glucono-1,5-lactone 6-phosphate. beta-D-Glucose 6-phosphate + NADP+ <=> D-Glucono-1,5-lactone 6-phosphate + NADPH + H+ (R02736, EC 1.1.1.363, 1.1.1.49). Catalysed by glucose-6-phosphate 1-dehydrogenase: zwf (CGLY_08480).
  D-Glucono-1,5-lactone 6-phosphate <=> 6-Phospho-D-gluconate. D-Glucono-1,5-lactone 6-phosphate + H2O <=> 6-Phospho-D-gluconate (R02035, EC 3.1.1.31). Catalysed by 6-phosphogluconolactonase: pgl (CGLY_08470).
  6-Phospho-D-gluconate <=> D-Ribulose 5-phosphate. 6-Phospho-D-gluconate + NADP+ <=> D-Ribulose 5-phosphate + CO2 + NADPH + H+ (R01528, EC 1.1.1.44). Catalysed by 6-phosphogluconate dehydrogenase: gnd (CGLY_09035).
  6-Phospho-D-gluconate <=> D-Ribulose 5-phosphate. 6-Phospho-D-gluconate + NAD+ <=> D-Ribulose 5-phosphate + CO2 + NADH + H+ (R10221, EC 1.1.1.343). Catalysed by 6-phosphogluconate dehydrogenase: gnd.
  beta-D-Glucose 6-phosphate <=> D-Glucono-1,5-lactone 6-phosphate. beta-D-Glucose 6-phosphate + NAD+ <=> D-Glucono-1,5-lactone 6-phosphate + NADH + H+ (R10907, EC 1.1.1.363). Catalysed by glucose-6-phosphate 1-dehydrogenase: zwf.
  alpha-D-Glucose 6-phosphate <=> beta-D-Fructose 6-phosphate (R02740, EC 5.3.1.9). Catalysed by glucose-6-phosphate isomerase: pgi.
  alpha-D-Glucose 6-phosphate <=> D-Fructose 6-phosphate (R13199, EC 5.3.1.9). Catalysed by glucose-6-phosphate isomerase: pgi.
  D-Glucose 6-phosphate <=> D-Glucose. ATP + D-Glucose <=> ADP + D-Glucose 6-phosphate (R00299, EC 2.7.1.2). Catalysed by glucokinase: glk (CGLY_09825).
  D-Gluconic acid <=> 6-Phospho-D-gluconate. ATP + D-Gluconic acid <=> ADP + 6-Phospho-D-gluconate (R01737, EC 2.7.1.12). Catalysed by gluconokinase: CGLY_13015, gntK (CGLY_15845).
  D-Glucose 6-phosphate <=> D-Fructose 6-phosphate (R00771, EC 5.3.1.9). Catalysed by glucose-6-phosphate isomerase: pgi.
  D-Glucose 6-phosphate <=> 1D-myo-Inositol 3-phosphate (R07324, EC 5.5.1.4). Catalysed by myo-inositol-1-phosphate synthase: ino1 (CGLY_15960).
  1D-myo-Inositol 3-phosphate <=> myo-Inositol. 1D-myo-Inositol 3-phosphate + H2O <=> myo-Inositol + Orthophosphate (R01187, EC 3.1.3.25). Catalysed by myo-inositol-1(or 4)-monophosphatase: CGLY_08015, CGLY_09505.
  L-Homoserine <=> O-Succinyl-L-homoserine. Succinyl-CoA + L-Homoserine <=> CoA + O-Succinyl-L-homoserine (R01777, EC 2.3.1.46). Catalysed by homoserine O-acetyltransferase/O-succinyltransferase: metX1 (CGLY_04220), metX2 (CGLY_08915).
  O-Succinyl-L-homoserine <=> Succinate + L-Cystathionine. O-Succinyl-L-homoserine + L-Cysteine <=> L-Cystathionine + Succinate (R03260, EC 2.5.1.48). Catalysed by cystathionine gamma-synthase: metB (CGLY_01125).
  Succinate <=> Fumarate. Quinone + Succinate <=> Hydroquinone + Fumarate (R02164, EC 1.3.5.1). Catalysed by succinate dehydrogenase flavoprotein subunit: sdhA (CGLY_03060); succinate dehydrogenase iron-sulfur subunit: sdhB (CGLY_03065); succinate dehydrogenase cytochrome b subunit: sdhC (CGLY_03055).
  Succinate <=> Succinyl-CoA. Succinyl-CoA + Acetate <=> Acetyl-CoA + Succinate (R10343, EC 2.8.3.18). Catalysed by succinyl-CoA:acetate CoA-transferase: cat1 (CGLY_13000).
  L-Threonine <=> 2-Oxobutanoate. L-Threonine <=> 2-Oxobutanoate + Ammonia (R00996, EC 4.3.1.19). Catalysed by threonine dehydratase: ilvA.
  Fe-coproporphyrin III <=> Coproporphyrin III. Fe-coproporphyrin III + 2 H+ <=> Coproporphyrin III + Fe2+ (R11329, EC 4.99.1.9). Catalysed by protoporphyrin/coproporphyrin ferrochelatase: hemH1, hemH2.
  Aminofructose 6-phosphate <=> Iminoerythrose 4-phosphate. Aminofructose 6-phosphate + D-Ribose 5-phosphate <=> Iminoerythrose 4-phosphate + Sedoheptulose 7-phosphate (R06590, EC 2.2.1.1). Catalysed by transketolase: tktA, tktB.
  Cadaverine <=> 5-Aminopentanal. Cadaverine + H2O + Oxygen <=> 5-Aminopentanal + Ammonia + Hydrogen peroxide (R06740, EC 1.4.3.21). Catalysed by primary-amine oxidase: CGLY_12535.
  AMP <=> ADP. ATP + AMP <=> 2 ADP (R00127, EC 2.7.4.3). Catalysed by adenylate kinase: adk (CGLY_03870).
  IMP <=> 1-(5'-Phosphoribosyl)-5-formamido-4-imidazolecarboxamide. IMP + H2O <=> 1-(5'-Phosphoribosyl)-5-formamido-4-imidazolecarboxamide (R01127, EC 3.5.4.10). Catalysed by phosphoribosylaminoimidazolecarboxamide formyltransferase / IMP cyclohydrolase: purH (CGLY_04805).
  IMP <=> Xanthosine 5'-phosphate. IMP + NAD+ + H2O <=> Xanthosine 5'-phosphate + NADH + H+ (R01130, EC 1.1.1.205). Catalysed by IMP dehydrogenase: guaB (CGLY_04060), guaB2 (CGLY_04065).
  Xanthosine 5'-phosphate <=> Xanthine. Xanthosine 5'-phosphate + Diphosphate <=> Xanthine + 5-Phospho-alpha-D-ribose 1-diphosphate (R02142, EC 2.4.2.8). Catalysed by hypoxanthine phosphoribosyltransferase: hpt (CGLY_13665).
  Xanthosine <=> Xanthine. Xanthosine + H2O <=> Xanthine + D-Ribose (R02143, EC 3.2.2.1). Catalysed by purine nucleosidase: CGLY_14075.
  Xanthosine <=> Xanthine. Xanthosine + Orthophosphate <=> Xanthine + alpha-D-Ribose 1-phosphate (R02297, EC 2.4.2.1). Catalysed by purine-nucleoside phosphorylase: punA (CGLY_04365).
  L-Asparagine <=> L-Aspartate. L-Asparagine + H2O <=> L-Aspartate + Ammonia (R00485, EC 3.5.1.1). Catalysed by L-asparaginase: ansA (CGLY_09650).
  Sulfate <=> Adenylyl sulfate. ATP + Sulfate <=> Diphosphate + Adenylyl sulfate (R00529, EC 2.7.7.4). Catalysed by sulfate adenylyltransferase subunit 1: cysN (CGLY_13830); sulfate adenylyltransferase subunit 2: cysD (CGLY_13835).
  L-Asparagine <=> L-Aspartate. ATP + L-Aspartate + L-Glutamine + H2O <=> AMP + Diphosphate + L-Asparagine + L-Glutamate (R00578, EC 6.3.5.4). Catalysed by asparagine synthase (glutamine-hydrolysing): CGLY_09885.
  (S)-Lactate <=> Pyruvate. (S)-Lactate + NAD+ <=> Pyruvate + NADH + H+ (R00703, EC 1.1.1.27). Catalysed by L-lactate dehydrogenase: ldh (CGLY_15335).
  Ethanol <=> Acetaldehyde. Ethanol + NADP+ <=> Acetaldehyde + NADPH + H+ (R00746, EC 1.1.1.2). Catalysed by alcohol dehydrogenase (NADP+): adhC1 (CGLY_00170), adhC2 (CGLY_15890).
  Ethanol <=> Acetaldehyde. Ethanol + NAD+ <=> Acetaldehyde + NADH + H+ (R00754, EC 1.1.1.1). Catalysed by alcohol dehydrogenase, propanol-preferring: CGLY_00725.
  5-Phosphoribosylamine <=> 5-Phospho-alpha-D-ribose 1-diphosphate. 5-Phosphoribosylamine + Diphosphate + L-Glutamate <=> L-Glutamine + 5-Phospho-alpha-D-ribose 1-diphosphate + H2O (R01072, EC 2.4.2.14). Catalysed by amidophosphoribosyltransferase: purF (CGLY_03830).
  L-Leucine <=> 4-Methyl-2-oxopentanoate. L-Leucine + 2-Oxoglutarate <=> 4-Methyl-2-oxopentanoate + L-Glutamate (R01090, EC 2.6.1.42). Catalysed by branched-chain amino acid aminotransferase: ilvE.
  Butanoyl-CoA <=> Crotonoyl-CoA. Butanoyl-CoA + FAD <=> FADH2 + Crotonoyl-CoA (R01175, EC 1.3.3.6, 1.3.8.7). Catalysed by acyl-CoA oxidase: CGLY_02965; acyl-CoA dehydrogenase: fadE5 (CGLY_13530), CGLY_14055.
  alpha-D-Glucose <=> beta-D-Glucose (R01602, EC 5.1.3.3). Catalysed by aldose 1-epimerase: CGLY_12625.
  beta-D-Glucose <=> beta-D-Glucose 6-phosphate. ATP + beta-D-Glucose <=> ADP + beta-D-Glucose 6-phosphate (R01600, EC 2.7.1.2). Catalysed by glucokinase: glk.
  beta-D-Glucose <=> beta-D-Glucose 6-phosphate. Polyphosphate + beta-D-Glucose <=> Polyphosphate + beta-D-Glucose 6-phosphate (R02187, EC 2.7.1.63). Catalysed by polyphosphate glucokinase: ppgK (CGLY_08010).
  Apo-[acyl-carrier protein] <=> Acyl-carrier protein. CoA + Apo-[acyl-carrier protein] <=> Adenosine 3',5'-bisphosphate + Acyl-carrier protein (R01625, EC 2.7.8.7). Catalysed by holo-[acyl-carrier protein] synthase: acpS (CGLY_02525); enterobactin synthetase component D / holo-[acyl-carrier protein] synthase: CGLY_07705.
  alpha-D-Glucose <=> alpha-D-Glucose 6-phosphate. ATP + alpha-D-Glucose <=> ADP + alpha-D-Glucose 6-phosphate (R01786, EC 2.7.1.2). Catalysed by glucokinase: glk.
  (S)-3-Hydroxybutanoyl-CoA <=> Acetoacetyl-CoA. (S)-3-Hydroxybutanoyl-CoA + NAD+ <=> Acetoacetyl-CoA + NADH + H+ (R01975, EC 1.1.1.35). Catalysed by 3-hydroxyacyl-CoA dehydrogenase / enoyl-CoA hydratase / 3-hydroxybutyryl-CoA epimerase: fadB4 (CGLY_14945).
  alpha-D-Glucose <=> alpha-D-Glucose 6-phosphate. Polyphosphate + alpha-D-Glucose <=> Polyphosphate + alpha-D-Glucose 6-phosphate (R02189, EC 2.7.1.63). Catalysed by polyphosphate glucokinase: ppgK.
  N-Acetylornithine <=> N-Acetyl-L-glutamate 5-semialdehyde. N-Acetylornithine + 2-Oxoglutarate <=> N-Acetyl-L-glutamate 5-semialdehyde + L-Glutamate (R02283, EC 2.6.1.11). Catalysed by acetylornithine/N-succinyldiaminopimelate aminotransferase: argD (CGLY_09255).
  Prunasin <=> Mandelonitrile. Prunasin + H2O <=> Mandelonitrile + D-Glucose (R02558, EC 3.2.1.21). Catalysed by beta-glucosidase: bglB.
  (R,R)-Butane-2,3-diol <=> (R)-Acetoin. (R,R)-Butane-2,3-diol + NAD+ <=> (R)-Acetoin + NADH + H+ (R02946, EC 1.1.1.4). Catalysed by (R,R)-butanediol dehydrogenase / meso-butanediol dehydrogenase / diacetyl reductase: bdhA (CGLY_10510).
  Prunasin <=> Amygdalin. Prunasin + D-Glucose <=> Amygdalin + H2O (R02985, EC 3.2.1.21). Catalysed by beta-glucosidase: bglB.
  (S)-3-Hydroxybutanoyl-CoA <=> Crotonoyl-CoA. (S)-3-Hydroxybutanoyl-CoA <=> Crotonoyl-CoA + H2O (R03026, EC 4.2.1.150, 4.2.1.17). Catalysed by enoyl-CoA hydratase: fadB3 (CGLY_12935); short-chain-enoyl-CoA hydratase: paaF (CGLY_12490); 3-hydroxyacyl-CoA dehydrogenase / enoyl-CoA hydratase / 3-hydroxybutyryl-CoA epimerase: fadB4.
  (S)-2-Methylbutanoyl-CoA <=> 2-Methylbut-2-enoyl-CoA. (S)-2-Methylbutanoyl-CoA + Acceptor <=> 2-Methylbut-2-enoyl-CoA + Reduced acceptor (R03172, EC 1.3.8.7). Catalysed by acyl-CoA dehydrogenase: fadE5, CGLY_14055.
  5-Phosphoribosylamine <=> 5'-Phosphoribosylglycinamide. ATP + 5-Phosphoribosylamine + Glycine <=> ADP + Orthophosphate + 5'-Phosphoribosylglycinamide (R04144, EC 6.3.4.13). Catalysed by phosphoribosylamine---glycine ligase: purD (CGLY_13210).
  5'-Phosphoribosylglycinamide <=> 5'-Phosphoribosyl-N-formylglycinamide. 10-Formyltetrahydrofolate + 5'-Phosphoribosylglycinamide <=> Tetrahydrofolate + 5'-Phosphoribosyl-N-formylglycinamide (R04325, EC 2.1.2.2). Catalysed by phosphoribosylglycinamide formyltransferase 1: purN (CGLY_04800).
  5'-Phosphoribosyl-N-formylglycinamide <=> 2-(Formamido)-N1-(5'-phosphoribosyl)acetamidine. ATP + 5'-Phosphoribosyl-N-formylglycinamide + L-Glutamine + H2O <=> ADP + Orthophosphate + 2-(Formamido)-N1-(5'-phosphoribosyl)acetamidine + L-Glutamate (R04463, EC 6.3.5.3). Catalysed by phosphoribosylformylglycinamidine synthase subunit PurS: purS (CGLY_13110); phosphoribosylformylglycinamidine synthase subunit PurQ / glutaminase: purQ; phosphoribosylformylglycinamidine synthase subunit PurL: purL (CGLY_13100).
  2-(Formamido)-N1-(5'-phosphoribosyl)acetamidine <=> Aminoimidazole ribotide. ATP + 2-(Formamido)-N1-(5'-phosphoribosyl)acetamidine <=> ADP + Orthophosphate + Aminoimidazole ribotide (R04208, EC 6.3.3.1). Catalysed by phosphoribosylformylglycinamidine cyclo-ligase: purM (CGLY_13075).
  Aminoimidazole ribotide <=> 5-Carboxyamino-1-(5-phospho-D-ribosyl)imidazole. ATP + Aminoimidazole ribotide + HCO3- <=> ADP + Orthophosphate + 5-Carboxyamino-1-(5-phospho-D-ribosyl)imidazole (R07404, EC 6.3.4.18). Catalysed by 5-(carboxyamino)imidazole ribonucleotide synthase: purK (CGLY_04420).
  5-Carboxyamino-1-(5-phospho-D-ribosyl)imidazole <=> 1-(5-Phospho-D-ribosyl)-5-amino-4-imidazolecarboxylate (R07405, EC 5.4.99.18). Catalysed by 5-(carboxyamino)imidazole ribonucleotide mutase: purE (CGLY_04425).
  1-(5-Phospho-D-ribosyl)-5-amino-4-imidazolecarboxylate <=> 1-(5'-Phosphoribosyl)-5-amino-4-(N-succinocarboxamide)-imidazole. ATP + 1-(5-Phospho-D-ribosyl)-5-amino-4-imidazolecarboxylate + L-Aspartate <=> ADP + Orthophosphate + 1-(5'-Phosphoribosyl)-5-amino-4-(N-succinocarboxamide)-imidazole (R04591, EC 6.3.2.6). Catalysed by phosphoribosylaminoimidazole-succinocarboxamide synthase: purC (CGLY_13125).
  1-(5'-Phosphoribosyl)-5-amino-4-(N-succinocarboxamide)-imidazole <=> 1-(5'-Phosphoribosyl)-5-amino-4-imidazolecarboxamide. 1-(5'-Phosphoribosyl)-5-amino-4-(N-succinocarboxamide)-imidazole <=> Fumarate + 1-(5'-Phosphoribosyl)-5-amino-4-imidazolecarboxamide (R04559, EC 4.3.2.2). Catalysed by adenylosuccinate lyase: purB (CGLY_13185).
  1-(5'-Phosphoribosyl)-5-amino-4-imidazolecarboxamide <=> 1-(5'-Phosphoribosyl)-5-formamido-4-imidazolecarboxamide. 10-Formyltetrahydrofolate + 1-(5'-Phosphoribosyl)-5-amino-4-imidazolecarboxamide <=> Tetrahydrofolate + 1-(5'-Phosphoribosyl)-5-formamido-4-imidazolecarboxamide (R04560, EC 2.1.2.3). Catalysed by phosphoribosylaminoimidazolecarboxamide formyltransferase / IMP cyclohydrolase: purH.
  5'-Phosphoribosylglycinamide <=> 5'-Phosphoribosyl-N-formylglycinamide. Formate + ATP + 5'-Phosphoribosylglycinamide <=> ADP + Orthophosphate + 5'-Phosphoribosyl-N-formylglycinamide (R06974, EC 6.3.1.21). Catalysed by phosphoribosylglycinamide formyltransferase 2: purT (CGLY_13885).
  (2S,3S)-3-Hydroxy-2-methylbutanoyl-CoA <=> 2-Methylacetoacetyl-CoA. (2S,3S)-3-Hydroxy-2-methylbutanoyl-CoA + NAD+ <=> 2-Methylacetoacetyl-CoA + NADH + H+ (R04203, EC 1.1.1.35). Catalysed by 3-hydroxyacyl-CoA dehydrogenase / enoyl-CoA hydratase / 3-hydroxybutyryl-CoA epimerase: fadB4.
  (2S,3S)-3-Hydroxy-2-methylbutanoyl-CoA <=> 2-Methylbut-2-enoyl-CoA. (2S,3S)-3-Hydroxy-2-methylbutanoyl-CoA <=> 2-Methylbut-2-enoyl-CoA + H2O (R04204, EC 4.2.1.17). Catalysed by enoyl-CoA hydratase: fadB3; 3-hydroxyacyl-CoA dehydrogenase / enoyl-CoA hydratase / 3-hydroxybutyryl-CoA epimerase: fadB4.
  2-Octaprenyl-6-methoxy-1,4-benzoquinone <=> 2-Octaprenyl-3-methyl-6-methoxy-1,4-benzoquinone. 2-Octaprenyl-6-methoxy-1,4-benzoquinone + S-Adenosyl-L-methionine <=> 2-Octaprenyl-3-methyl-6-methoxy-1,4-benzoquinone + S-Adenosyl-L-homocysteine (R04990). Catalysed by demethylmenaquinone methyltransferase / 2-methoxy-6-polyprenyl-1,4-benzoquinol methylase: ubiE.
  meso-2,3-Butanediol <=> (S)-Acetoin. meso-2,3-Butanediol + NAD+ <=> (S)-Acetoin + NADH + H+ (R10504, EC 1.1.1.-). Catalysed by (R,R)-butanediol dehydrogenase / meso-butanediol dehydrogenase / diacetyl reductase: bdhA.
  Very-long-chain acyl-CoA <=> Very-long-chain alpha-carboxyacyl-CoA. ATP + Very-long-chain acyl-CoA + HCO3- <=> ADP + Orthophosphate + Very-long-chain alpha-carboxyacyl-CoA (R13256, EC 6.4.1.-). Catalysed by acetyl-CoA/propionyl-CoA/long-chain acyl-CoA carboxylase, biotin carboxylase, biotin carboxyl carrier protein: bccA1, bccA2, bccA3; long-chain acyl-CoA carboxylase carboxyl transferase subunit: accD1 (CGLY_15050); propionyl-CoA/long-chain acyl-CoA carboxylase carboxyl transferase subunit: accD5.
  Meromycolic acid <=> Meromycoloyl-[acp Pks13]. ATP + Meromycolic acid + Acyl-carrier protein <=> AMP + Diphosphate + Meromycoloyl-[acp Pks13] (R13274, EC 6.2.1.-). Catalysed by fatty acyl-AMP ligase FadD32: fadD10 (CGLY_15060).
  Trehalose mycolic-beta-ketoester <=> Trehalose monomycolate. Trehalose monomycolate + NADP+ <=> Trehalose mycolic-beta-ketoester + NADPH + H+ (R13276). Catalysed by mycolic acid reductase: CGLY_12080.
  Trehalose monomycolate <=> Trehalose dimycolate + alpha,alpha-Trehalose. 2 Trehalose monomycolate <=> alpha,alpha-Trehalose + Trehalose dimycolate (R13277, EC 2.3.1.122). Catalysed by diacylglycerol O-acyltransferase / trehalose O-mycolyltransferase / mycolyltransferase Ag85: CGLY_05355, CGLY_07310, cmtC2.
  Links Sinigrin and Sinigrin-6-phosphate. Sinigrin + Protein N(pi)-phospho-L-histidine <=> Sinigrin-6-phosphate + Protein histidine (R13791, EC 2.7.1.-). Catalysed by beta-glucoside PTS system EIICBA component: bglF (CGLY_00400), ptsM (CGLY_09380), bglP (CGLY_13340).
  UDP-glucose <=> D-Glucose 1-phosphate. UTP + D-Glucose 1-phosphate <=> Diphosphate + UDP-glucose (R00289, EC 2.7.7.9). Catalysed by UTP--glucose-1-phosphate uridylyltransferase: CGLY_04895.
  Sucrose <=> D-Fructose. Sucrose + H2O <=> D-Fructose + D-Glucose (R00801, EC 3.2.1.26). Catalysed by beta-fructofuranosidase: cscA (CGLY_00115), CGLY_06535.
  UDP-glucose <=> alpha,alpha'-Trehalose 6-phosphate. UDP-glucose + alpha-D-Glucose 6-phosphate <=> UDP + alpha,alpha'-Trehalose 6-phosphate (R02737, EC 2.4.1.15). Catalysed by trehalose 6-phosphate synthase: otsA (CGLY_13375).
  alpha,alpha'-Trehalose 6-phosphate <=> alpha,alpha-Trehalose. alpha,alpha'-Trehalose 6-phosphate + H2O <=> alpha,alpha-Trehalose + Orthophosphate (R02778, EC 3.1.3.12). Catalysed by trehalose 6-phosphate phosphatase: otsB (CGLY_13385).
  Prephytoene diphosphate <=> all-trans-Phytoene + Diphosphate (R07270, EC 2.5.1.32). Catalysed by 15-cis-phytoene synthase: crtB.
  Enzyme N6-(dihydrolipoyl)lysine + NAD+ <=> Enzyme N6-(lipoyl)lysine + NADH + H+ (R07618, EC 1.8.1.4). Catalysed by dihydrolipoyl dehydrogenase: lpd.
  Sinigrin-6-phosphate + H2O <=> Allyl isothiocyanate + Sulfate + D-Glucose 6-phosphate (R13792, EC 3.2.1.86). Catalysed by 6-phospho-beta-glucosidase: bglA (CGLY_00395).

[Other genes on the map]
  pks13 (CGLY_15055): Polyketide synthase [K12437]

[Modules complete in this genome]
  Valine/isoleucine biosynthesis, pyruvate => valine / 2-oxobutanoate => isoleucine (M00019)
  Cysteine biosynthesis, serine => cysteine (M00021)
  C10-C20 isoprenoid biosynthesis, bacteria (M00364)
  C10-C20 isoprenoid biosynthesis, archaea (M00365)
  Histidine biosynthesis, PRPP => histidine (M00026)
  Glyoxylate cycle (M00012)
  Threonine biosynthesis, aspartate => homoserine => threonine (M00018)
  C5 isoprenoid biosynthesis, non-mevalonate pathway (M00096)
  Leucine biosynthesis, 2-oxoisovalerate => 2-oxoisocaproate (M00432)
  dTDP-L-Rha biosynthesis, Glc-1P => dTDP-L-Rha (M00793)

[Related pathways]
  Glycolysis / Gluconeogenesis; Citrate cycle (TCA cycle); Pentose phosphate pathway; Ubiquinone and other terpenoid-quinone biosynthesis; Arginine biosynthesis; Purine metabolism; Alanine, aspartate and glutamate metabolism; Glycine, serine and threonine metabolism; Monobactam biosynthesis; Cysteine and methionine metabolism; Valine, leucine and isoleucine degradation; Valine, leucine and isoleucine biosynthesis; Lysine biosynthesis; Carbapenem biosynthesis; Histidine metabolism; Tryptophan metabolism; Phenylalanine, tyrosine and tryptophan biosynthesis; Novobiocin biosynthesis; Phenazine biosynthesis; Cyanoamino acid metabolism; Starch and sucrose metabolism; Streptomycin biosynthesis; Polyketide sugar unit biosynthesis; Acarbose and validamycin biosynthesis; Glycerophospholipid metabolism; alpha-Linolenic acid metabolism; Glyoxylate and dicarboxylate metabolism; Butanoate metabolism; Riboflavin metabolism; Pantothenate and CoA biosynthesis; Porphyrin metabolism; Terpenoid backbone biosynthesis; Carotenoid biosynthesis; Biosynthesis of various plant secondary metabolites; Biosynthesis of siderophore group nonribosomal peptides
